One subsystem of AGORA2 Escherichia coli KTE94, a genome-scale metabolic model of Escherichia coli KTE94, version 2.01: 6 reactions and 2 genes.

1. 7-alpha-hydroxysteroid dehydrogenase
   Cholate + Nicotinamide adenine dinucleotide <=> 3alpha,12alpha-Dihydroxy-7-oxo-5beta-cholanate + proton + Nicotinamide adenine dinucleotide - reduced  (cytosol)

2. 7-alpha hydroxysteroid dehydrogenase, NAD+ dependent, cholate specific, periplasmatic
   Cholate [periplasm] + Nicotinamide adenine dinucleotide [cytosol] <=> 3alpha,12alpha-Dihydroxy-7-oxo-5beta-cholanate [periplasm] + proton [cytosol] + Nicotinamide adenine dinucleotide - reduced [cytosol]

3. 7-alpha hydroxysteroid dehydrogenase, NAD+ dependent, chenodeoxycholate specific, periplasmatic
   chenodeoxycholate [periplasm] + Nicotinamide adenine dinucleotide [cytosol] <=> 7-Dehydrochenodeoxycholate [periplasm] + proton [cytosol] + Nicotinamide adenine dinucleotide - reduced [cytosol]

4. Glycodeoxycholate hydrolysis by bile salt hydrolase (EC 3.5.1.24), periplasmatic
   Glycodeoxycholic Acid + Water => deoxycholic acid + Glycine + proton  (periplasm)

5. rxn03289
   3alpha,7alpha,12alpha,24-Tetrahydroxy-5beta-cholestanoyl-CoA + Nicotinamide adenine dinucleotide <=> 3alpha,7alpha,12alpha-trihydroxy-24-oxo-5beta-cholestan-26-oyl-CoA(4-) + proton + Nicotinamide adenine dinucleotide - reduced  (cytosol)
   Genes: WGW_RS11540 or WGW_RS03425

6. Taurodeoxycholate hydrolysis by bile salt hydrolase (EC 3.5.1.24), periplasmatic
   Water + Taurodeoxycholic acid => deoxycholic acid + Taurine  (periplasm)

Genes: WGW_RS11540, WGW_RS03425

Subsystem: Bile acid metabolism